Path2Models BMID000000142566: Glutathione metabolism
Organism: Riemerella anatipestifer (strain RA-GD)
7 reactions and 5 genes.
The model assigns no subsystems; reactions are grouped by the KEGG pathway of their KEGG reaction, so a group may be only a fragment of its pathway. Arrows are two-way because the pipeline did not curate directions.

reaction | equation | compartment | EC | gene rule | PMID
(5-Glutamyl)-peptide:amino-acid 5-glutamyltransferase | H2O + R-S-Glutathione <-> H(+) + R-S-Cysteinylglycine + L-glutamate | intracellular | 2.3.2.2 | RIA_2060 | -
R04951 | H2O + R-S-Cysteinylglycine <-> S-alkyl-L-cysteine + glycine | intracellular | 3.4.11.1, 3.4.11.2, 3.4.11.23, 3.4.13.- | RIA_1645 or RIA_1729 | -
L-cysteinylglycine dipeptidase | H2O + L-cysteinylglycine <-> glycine + L-cysteine zwitterion | intracellular | 3.4.11.1, 3.4.11.2, 3.4.11.23, 3.4.13.-, 3.4.13.18, 3.4.13.3 | RIA_1645 or RIA_1729 | -
glutathione gamma-glutamylaminopeptidase | H2O + glutathione <-> L-cysteinylglycine + L-glutamate | intracellular | 2.3.2.2, 3.4.11.4, 3.4.19.13 | RIA_2060 | -
glutathione:L-amino-acid 5-glutamyltransferase | H(+) + an L-amino acid + glutathione <-> 5-L-glutamyl amino acid + L-cysteinylglycine | intracellular | 2.3.2.2 | RIA_2060 | -
glutathione:hydrogen-peroxide oxidoreductase | hydrogen peroxide + 2 glutathione <-> glutathione disulfide(2-) + 2 H2O | intracellular | 1.11.1.9 | RIA_1571 | -
Isocitrate:NADP+ oxidoreductase (decarboxylating) | CO(2) + 2-oxoglutarate + NADPH <-> NADP(+) + isocitrate(3-) | intracellular | 1.1.1.42 | RIA_2091 | -

Genes: RIA_1645, RIA_1729, RIA_2060, RIA_1571, RIA_2091